Model Exported from COBRA Toolbox (hongzhonglu/yeast_GEM_multi_omics_analysis): Transport [erm, lp]
Organism: Saccharomyces cerevisiae S288C
78 reactions.

reaction | equation | compartment | EC | gene rule | PMID
laurate transport, ER membrane-lipid particle | laurate (s_2832) <=> laurate (s_2841) | cytoplasm | - | - | -
myristate transport, ER membrane-lipid particle | myristate (s_2835) <=> myristate (s_2844) | cytoplasm | - | - | -
lignoceric acid transport, ER membrane-lipid particle | lignoceric acid (s_2869) <=> lignoceric acid (s_2873) | cytoplasm | - | - | -
cerotic acid transport, ER membrane-lipid particle | cerotic acid (s_2870) <=> cerotic acid (s_2875) | cytoplasm | - | - | -
TAG (1-16:0, 2-16:1, 3-16:0) transport, ER membrane-lipid particle | triglyceride (1-16:0, 2-16:1, 3-16:0) (s_3011) <=> triglyceride (1-16:0, 2-16:1, 3-16:0) (s_3044) | cytoplasm | - | - | -
TAG (1-16:0, 2-16:1, 3-16:1) transport, ER membrane-lipid particle | triglyceride (1-16:0, 2-16:1, 3-16:1) (s_3019) <=> triglyceride (1-16:0, 2-16:1, 3-16:1) (s_3059) | cytoplasm | - | - | -
TAG (1-16:0, 2-16:1, 3-18:0) transport, ER membrane-lipid particle | triglyceride (1-16:0, 2-16:1, 3-18:0) (s_3027) <=> triglyceride (1-16:0, 2-16:1, 3-18:0) (s_3067) | cytoplasm | - | - | -
TAG (1-16:0, 2-16:1, 3-18:1) transport, ER membrane-lipid particle | triglyceride (1-16:0, 2-16:1, 3-18:1) (s_3035) <=> triglyceride (1-16:0, 2-16:1, 3-18:1) (s_3075) | cytoplasm | - | - | -
TAG (1-16:1, 2-16:1, 3-16:0) transport, ER membrane-lipid particle | triglyceride (1-16:1, 2-16:1, 3-16:0) (s_3013) <=> triglyceride (1-16:1, 2-16:1, 3-16:0) (s_3048) | cytoplasm | - | - | -
TAG (1-16:1, 2-16:1, 3-16:1) transport, ER membrane-lipid particle | triglyceride (1-16:1, 2-16:1, 3-16:1) (s_3021) <=> triglyceride (1-16:1, 2-16:1, 3-16:1) (s_3061) | cytoplasm | - | - | -
TAG (1-16:1, 2-16:1, 3-18:0) transport, ER membrane-lipid particle | triglyceride (1-16:1, 2-16:1, 3-18:0) (s_3029) <=> triglyceride (1-16:1, 2-16:1, 3-18:0) (s_3069) | cytoplasm | - | - | -
TAG (1-16:1, 2-16:1, 3-18:1) transport, ER membrane-lipid particle | triglyceride (1-16:1, 2-16:1, 3-18:1) (s_3037) <=> triglyceride (1-16:1, 2-16:1, 3-18:1) (s_3077) | cytoplasm | - | - | -
TAG (1-18:0, 2-16:1, 3-16:0) transport, ER membrane-lipid particle | triglyceride (1-18:0, 2-16:1, 3-16:0) (s_3015) <=> triglyceride (1-18:0, 2-16:1, 3-16:0) (s_3052) | cytoplasm | - | - | -
TAG (1-18:0, 2-16:1, 3-16:1) transport, ER membrane-lipid particle | triglyceride (1-18:0, 2-16:1, 3-16:1) (s_3023) <=> triglyceride (1-18:0, 2-16:1, 3-16:1) (s_3063) | cytoplasm | - | - | -
TAG (1-18:0, 2-16:1, 3-18:0) transport, ER membrane-lipid particle | triglyceride (1-18:0, 2-16:1, 3-18:0) (s_3031) <=> triglyceride (1-18:0, 2-16:1, 3-18:0) (s_3071) | cytoplasm | - | - | -
TAG (1-18:0, 2-16:1, 3-18:1) transport, ER membrane-lipid particle | triglyceride (1-18:0, 2-16:1, 3-18:1) (s_3039) <=> triglyceride (1-18:0, 2-16:1, 3-18:1) (s_3079) | cytoplasm | - | - | -
TAG (1-18:1, 2-16:1, 3-16:0) transport, ER membrane-lipid particle | triglyceride (1-18:1, 2-16:1, 3-16:0) (s_3017) <=> triglyceride (1-18:1, 2-16:1, 3-16:0) (s_3056) | cytoplasm | - | - | -
TAG (1-18:1, 2-16:1, 3-16:1) transport, ER membrane-lipid particle | triglyceride (1-18:1, 2-16:1, 3-16:1) (s_3025) <=> triglyceride (1-18:1, 2-16:1, 3-16:1) (s_3065) | cytoplasm | - | - | -
TAG (1-18:1, 2-16:1, 3-18:0) transport, ER membrane-lipid particle | triglyceride (1-18:1, 2-16:1, 3-18:0) (s_3033) <=> triglyceride (1-18:1, 2-16:1, 3-18:0) (s_3073) | cytoplasm | - | - | -
TAG (1-18:1, 2-16:1, 3-18:1) transport, ER membrane-lipid particle | triglyceride (1-18:1, 2-16:1, 3-18:1) (s_3041) <=> triglyceride (1-18:1, 2-16:1, 3-18:1) (s_3081) | cytoplasm | - | - | -
TAG (1-16:0, 2-18:1, 3-16:0) transport, ER membrane-lipid particle | triglyceride (1-16:0, 2-18:1, 3-16:0) (s_3012) <=> triglyceride (1-16:0, 2-18:1, 3-16:0) (s_3046) | cytoplasm | - | - | -
TAG (1-16:0, 2-18:1, 3-16:1) transport, ER membrane-lipid particle | triglyceride (1-16:0, 2-18:1, 3-16:1) (s_3020) <=> triglyceride (1-16:0, 2-18:1, 3-16:1) (s_3060) | cytoplasm | - | - | -
TAG (1-16:0, 2-18:1, 3-18:0) transport, ER membrane-lipid particle | triglyceride (1-16:0, 2-18:1, 3-18:0) (s_3028) <=> triglyceride (1-16:0, 2-18:1, 3-18:0) (s_3068) | cytoplasm | - | - | -
TAG (1-16:0, 2-18:1, 3-18:1) transport, ER membrane-lipid particle | triglyceride (1-16:0, 2-18:1, 3-18:1) (s_3036) <=> triglyceride (1-16:0, 2-18:1, 3-18:1) (s_3076) | cytoplasm | - | - | -
TAG (1-16:1, 2-18:1, 3-16:0) transport, ER membrane-lipid particle | triglyceride (1-16:1, 2-18:1, 3-16:0) (s_3014) <=> triglyceride (1-16:1, 2-18:1, 3-16:0) (s_3050) | cytoplasm | - | - | -
TAG (1-16:1, 2-18:1, 3-16:1) transport, ER membrane-lipid particle | triglyceride (1-16:1, 2-18:1, 3-16:1) (s_3022) <=> triglyceride (1-16:1, 2-18:1, 3-16:1) (s_3062) | cytoplasm | - | - | -
TAG (1-16:1, 2-18:1, 3-18:0) transport, ER membrane-lipid particle | triglyceride (1-16:1, 2-18:1, 3-18:0) (s_3030) <=> triglyceride (1-16:1, 2-18:1, 3-18:0) (s_3070) | cytoplasm | - | - | -
TAG (1-16:1, 2-18:1, 3-18:1) transport, ER membrane-lipid particle | triglyceride (1-16:1, 2-18:1, 3-18:1) (s_3038) <=> triglyceride (1-16:1, 2-18:1, 3-18:1) (s_3078) | cytoplasm | - | - | -
TAG (1-18:0, 2-18:1, 3-16:0) transport, ER membrane-lipid particle | triglyceride (1-18:0, 2-18:1, 3-16:0) (s_3016) <=> triglyceride (1-18:0, 2-18:1, 3-16:0) (s_3054) | cytoplasm | - | - | -
TAG (1-18:0, 2-18:1, 3-16:1) transport, ER membrane-lipid particle | triglyceride (1-18:0, 2-18:1, 3-16:1) (s_3024) <=> triglyceride (1-18:0, 2-18:1, 3-16:1) (s_3064) | cytoplasm | - | - | -
TAG (1-18:0, 2-18:1, 3-18:0) transport, ER membrane-lipid particle | triglyceride (1-18:0, 2-18:1, 3-18:0) (s_3032) <=> triglyceride (1-18:0, 2-18:1, 3-18:0) (s_3072) | cytoplasm | - | - | -
TAG (1-18:0, 2-18:1, 3-18:1) transport, ER membrane-lipid particle | triglyceride (1-18:0, 2-18:1, 3-18:1) (s_3040) <=> triglyceride (1-18:0, 2-18:1, 3-18:1) (s_3080) | cytoplasm | - | - | -
TAG (1-18:1, 2-18:1, 3-16:0) transport, ER membrane-lipid particle | triglyceride (1-18:1, 2-18:1, 3-16:0) (s_3018) <=> triglyceride (1-18:1, 2-18:1, 3-16:0) (s_3058) | cytoplasm | - | - | -
TAG (1-18:1, 2-18:1, 3-16:1) transport, ER membrane-lipid particle | triglyceride (1-18:1, 2-18:1, 3-16:1) (s_3026) <=> triglyceride (1-18:1, 2-18:1, 3-16:1) (s_3066) | cytoplasm | - | - | -
TAG (1-18:1, 2-18:1, 3-18:0) transport, ER membrane-lipid particle | triglyceride (1-18:1, 2-18:1, 3-18:0) (s_3034) <=> triglyceride (1-18:1, 2-18:1, 3-18:0) (s_3074) | cytoplasm | - | - | -
TAG (1-18:1, 2-18:1, 3-18:1) transport, ER membrane-lipid particle | triglyceride (1-18:1, 2-18:1, 3-18:1) (s_3042) <=> triglyceride (1-18:1, 2-18:1, 3-18:1) (s_3082) | cytoplasm | - | - | -
episterol transport, ER membrane-lipid particle | episterol (s_3432) <=> episterol (s_3660) | cytoplasm | - | - | -
fecosterol transport, ER membrane-lipid particle | fecosterol (s_3435) <=> fecosterol (s_0703) | cytoplasm | - | - | -
lanosterol transport, ER membrane-lipid particle | lanosterol (s_3438) <=> lanosterol (s_3665) | cytoplasm | - | - | -
zymosterol transport, ER membrane-lipid particle | zymosterol (s_3444) <=> zymosterol (s_1572) | cytoplasm | - | - | -
ergosteryl palmitoleate transport, ER membrane-lipid particle | ergosteryl palmitoleate (s_3443) <=> ergosteryl palmitoleate (s_3656) | cytoplasm | - | - | -
ergosteryl oleate transport, ER membrane-lipid particle | ergosteryl oleate (s_3442) <=> ergosteryl oleate (s_3658) | cytoplasm | - | - | -
episteryl palmitoleate transport, ER membrane-lipid particle | episteryl palmitoleate (s_3434) <=> episteryl palmitoleate (s_3659) | cytoplasm | - | - | -
episteryl oleate transport, ER membrane-lipid particle | episteryl oleate (s_3433) <=> episteryl oleate (s_3661) | cytoplasm | - | - | -
fecosteryl palmitoleate transport, ER membrane-lipid particle | fecosteryl palmitoleate (s_3437) <=> fecosteryl palmitoleate (s_3662) | cytoplasm | - | - | -
fecosteryl oleate transport, ER membrane-lipid particle | fecosteryl oleate (s_3436) <=> fecosteryl oleate (s_3663) | cytoplasm | - | - | -
lanosteryl palmitoleate transport, ER membrane-lipid particle | lanosteryl palmitoleate (s_3440) <=> lanosteryl palmitoleate (s_3664) | cytoplasm | - | - | -
lanosteryl oleate transport, ER membrane-lipid particle | lanosteryl oleate (s_3439) <=> lanosteryl oleate (s_3666) | cytoplasm | - | - | -
zymosteryl palmitoleate transport, ER membrane-lipid particle | zymosteryl palmitoleate (s_3446) <=> zymosteryl palmitoleate (s_3667) | cytoplasm | - | - | -
zymosteryl oleate transport, ER membrane-lipid particle | zymosteryl oleate (s_3445) <=> zymosteryl oleate (s_3668) | cytoplasm | - | - | -
phosphatidylcholine (1-16:0, 2-16:1) transport, ER membrane-lipid particle | phosphatidylcholine (1-16:0, 2-16:1) (s_3207) <=> phosphatidylcholine (1-16:0, 2-16:1) (s_3693) | cytoplasm | - | - | -
phosphatidylcholine (1-16:1, 2-16:1) transport, ER membrane-lipid particle | phosphatidylcholine (1-16:1, 2-16:1) (s_3208) <=> phosphatidylcholine (1-16:1, 2-16:1) (s_3695) | cytoplasm | - | - | -
phosphatidylcholine (1-18:0, 2-16:1) transport, ER membrane-lipid particle | phosphatidylcholine (1-18:0, 2-16:1) (s_3209) <=> phosphatidylcholine (1-18:0, 2-16:1) (s_3697) | cytoplasm | - | - | -
phosphatidylcholine (1-18:1, 2-16:1) transport, ER membrane-lipid particle | phosphatidylcholine (1-18:1, 2-16:1) (s_3210) <=> phosphatidylcholine (1-18:1, 2-16:1) (s_3699) | cytoplasm | - | - | -
phosphatidylcholine (1-16:0, 2-18:1) transport, ER membrane-lipid particle | phosphatidylcholine (1-16:0, 2-18:1) (s_3211) <=> phosphatidylcholine (1-16:0, 2-18:1) (s_3701) | cytoplasm | - | - | -
phosphatidylcholine (1-16:1, 2-18:1) transport, ER membrane-lipid particle | phosphatidylcholine (1-16:1, 2-18:1) (s_3212) <=> phosphatidylcholine (1-16:1, 2-18:1) (s_3702) | cytoplasm | - | - | -
phosphatidylcholine (1-18:0, 2-18:1) transport, ER membrane-lipid particle | phosphatidylcholine (1-18:0, 2-18:1) (s_3213) <=> phosphatidylcholine (1-18:0, 2-18:1) (s_3703) | cytoplasm | - | - | -
phosphatidylcholine (1-18:1, 2-18:1) transport, ER membrane-lipid particle | phosphatidylcholine (1-18:1, 2-18:1) (s_3214) <=> phosphatidylcholine (1-18:1, 2-18:1) (s_3704) | cytoplasm | - | - | -
phosphatidylethanolamine (1-16:0, 2-16:1) transport, ER membrane-lipid particle | phosphatidylethanolamine (1-16:0, 2-16:1) (s_3181) <=> phosphatidylethanolamine (1-16:0, 2-16:1) (s_3705) | cytoplasm | - | - | -
phosphatidylethanolamine (1-16:1, 2-16:1) transport, ER membrane-lipid particle | phosphatidylethanolamine (1-16:1, 2-16:1) (s_3185) <=> phosphatidylethanolamine (1-16:1, 2-16:1) (s_3706) | cytoplasm | - | - | -
phosphatidylethanolamine (1-18:0, 2-16:1) transport, ER membrane-lipid particle | phosphatidylethanolamine (1-18:0, 2-16:1) (s_3187) <=> phosphatidylethanolamine (1-18:0, 2-16:1) (s_3707) | cytoplasm | - | - | -
phosphatidylethanolamine (1-18:1, 2-16:1) transport, ER membrane-lipid particle | phosphatidylethanolamine (1-18:1, 2-16:1) (s_3189) <=> phosphatidylethanolamine (1-18:1, 2-16:1) (s_3708) | cytoplasm | - | - | -
phosphatidylethanolamine (1-16:0, 2-18:1) transport, ER membrane-lipid particle | phosphatidylethanolamine (1-16:0, 2-18:1) (s_3191) <=> phosphatidylethanolamine (1-16:0, 2-18:1) (s_3686) | cytoplasm | - | - | -
phosphatidylethanolamine (1-16:1, 2-18:1) transport, ER membrane-lipid particle | phosphatidylethanolamine (1-16:1, 2-18:1) (s_3193) <=> phosphatidylethanolamine (1-16:1, 2-18:1) (s_3688) | cytoplasm | - | - | -
phosphatidylethanolamine (1-18:0, 2-18:1) transport, ER membrane-lipid particle | phosphatidylethanolamine (1-18:0, 2-18:1) (s_3195) <=> phosphatidylethanolamine (1-18:0, 2-18:1) (s_3690) | cytoplasm | - | - | -
phosphatidylethanolamine (1-18:1, 2-18:1) transport, ER membrane-lipid particle | phosphatidylethanolamine (1-18:1, 2-18:1) (s_3197) <=> phosphatidylethanolamine (1-18:1, 2-18:1) (s_3692) | cytoplasm | - | - | -
1-acylglycerophosphocholine (16:0) transport, ER membrane-lipid particle | 1-acylglycerophosphocholine (16:0) (s_3428) <=> 1-acylglycerophosphocholine (16:0) (s_3694) | cytoplasm | - | - | -
1-acylglycerophosphocholine (16:1) transport, ER membrane-lipid particle | 1-acylglycerophosphocholine (16:1) (s_3429) <=> 1-acylglycerophosphocholine (16:1) (s_3696) | cytoplasm | - | - | -
1-acylglycerophosphocholine (18:0) transport, ER membrane-lipid particle | 1-acylglycerophosphocholine (18:0) (s_3430) <=> 1-acylglycerophosphocholine (18:0) (s_3698) | cytoplasm | - | - | -
1-acylglycerophosphocholine (18:1) transport, ER membrane-lipid particle | 1-acylglycerophosphocholine (18:1) (s_3431) <=> 1-acylglycerophosphocholine (18:1) (s_3700) | cytoplasm | - | - | -
1-acylglycerophosphoethanolamine (16:0) transport, ER membrane-lipid particle | 1-acylglycerophosphoethanolamine (16:0) (s_3424) <=> 1-acylglycerophosphoethanolamine (16:0) (s_3685) | cytoplasm | - | - | -
1-acylglycerophosphoethanolamine (16:1) transport, ER membrane-lipid particle | 1-acylglycerophosphoethanolamine (16:1) (s_3425) <=> 1-acylglycerophosphoethanolamine (16:1) (s_3687) | cytoplasm | - | - | -
1-acylglycerophosphoethanolamine (18:0) transport, ER membrane-lipid particle | 1-acylglycerophosphoethanolamine (18:0) (s_3426) <=> 1-acylglycerophosphoethanolamine (18:0) (s_3689) | cytoplasm | - | - | -
1-acylglycerophosphoethanolamine (18:1) transport, ER membrane-lipid particle | 1-acylglycerophosphoethanolamine (18:1) (s_3427) <=> 1-acylglycerophosphoethanolamine (18:1) (s_3691) | cytoplasm | - | - | -
phosphatidate (1-16:0, 2-18:1) transport, lipid particle-ER membrane | phosphatidate (1-16:0, 2-18:1) (s_2962) <=> phosphatidate (1-16:0, 2-18:1) (s_2955) | cytoplasm | - | - | -
phosphatidate (1-16:1, 2-18:1) transport, lipid particle-ER membrane | phosphatidate (1-16:1, 2-18:1) (s_2963) <=> phosphatidate (1-16:1, 2-18:1) (s_2957) | cytoplasm | - | - | -
phosphatidate (1-18:0, 2-18:1) transport, lipid particle-ER membrane | phosphatidate (1-18:0, 2-18:1) (s_2964) <=> phosphatidate (1-18:0, 2-18:1) (s_2959) | cytoplasm | - | - | -
phosphatidate (1-18:1, 2-18:1) transport, lipid particle-ER membrane | phosphatidate (1-18:1, 2-18:1) (s_2965) <=> phosphatidate (1-18:1, 2-18:1) (s_2961) | cytoplasm | - | - | -